One subsystem of 28129.57 (emmamglass/ProbioticsAndWomensHealth), a genome-scale metabolic model of Prevotella denticola: 15 reactions and 18 genes.
The model file names no subsystems; reactions are grouped by the subsystem or pathway that their identifiers have in BiGG, VMH, KEGG or MetaCyc, so a group may be only a fragment of its pathway.
The model names genes by KEGG entries, such as pdn:HMPREF9137_1181. These are probably homologs, not this organism's own genes.

- H2O + Phosphoenolpyruvate + D-Arabinose5-phosphate -> Phosphate + 3-Deoxy-D-manno-octulosonate8-phosphate in the cytosol. 2-Dehydro-3-deoxy-D-octonate-8-phosphate (EC 2.5.1.55, 4.1.2.16), encoded by pdn:HMPREF9137_1181.
- 3-Deoxy-D-manno-octulosonate8-phosphate + H2O -> KDO + Phosphate in the cytosol. 3-Deoxy-Manno-Octulosonate-8-Phosphatase (EC 3.1.3.45), encoded by pdn:HMPREF9137_2341 or era:ERE_05920.
- CTP + KDO -> CMP-KDO + PPi + H+ in the cytosol. CTP:3-deoxy-D-manno-octulosonate cytidylyltransferase (EC 2.7.7.38), encoded by pdn:HMPREF9137_2340.
- KDO-lipid IV(A) + CMP-KDO <-> kdo2-lipid iva + CMP + H+ in the cytosol. Cmp-3-Deoxy-D-Manno-Oct-2-Ulosonate:(Kdo)-Lipid Iva 3-Deoxy-D-Manno-Oct-2-Ulosonate Transferase (EC 2.4.99.13), encoded by pdn:HMPREF9137_0872 or hor:Hore_18890.
- kdo2-lipid iva + Dodecanoyl-ACP <-> Lauroyl-KDO2-lipid IV(A) + ACP in the cytosol. LAUROYLACYLTRAN-RXN (EC 2.3.1.-, 2.3.1.241), encoded by pdn:HMPREF9137_0534 or gsu:GSU0243.
- kdo2-lipid a + ACP <-> Lauroyl-KDO2-lipid IV(A) + Myristoyl-ACP in the cytosol. Endotoxin Synthesis (myristoyl transferase) (EC 2.3.1.-), encoded by btrh:F543_17070.
- UDP-N-acetylglucosamine + HMA + H+ <-> UDP-3-O-(beta-hydroxymyristoyl)-N-acetylglucosamine + ACP in the cytosol. (R)-3-Hydroxytetradecanoly-[Acyl-Carrier-Protein]:Udp-N-Acetyl-Glucosamine 3-O-(3-Hydroxytetradecanoyl)Transferase (EC 2.3.1.129), encoded by pdn:HMPREF9137_1065 or pdn:HMPREF9137_0005.
- H2O + UDP-3-O-(beta-hydroxymyristoyl)-N-acetylglucosamine <-> Acetate + UDP-3-O-(beta-hydroxymyristoyl)-D-glucosamine in the cytosol. LpxC deacetylase (EC 3.5.1.108), encoded by pdn:HMPREF9137_0004.
- UDP-2,3-bis(3-hydroxytetradecanoyl)glucosamine + ACP <-> UDP-3-O-(beta-hydroxymyristoyl)-D-glucosamine + HMA in the cytosol. (3R)-3-Hydroxymyristoyl-[Acyl-Carrier Protein]:Udp-3-O-[(3R)-3-Hydroxymyristoyl]-Alpha-D-Glucosamine N-Acetyltransferase (EC 2.3.1.191), encoded by pdn:HMPREF9137_0003.
- Lipid IV(A) + CMP-KDO <-> KDO-lipid IV(A) + CMP + H+ in the cytosol. Cmp-3-Deoxy-D-Manno-Oct-2-Ulosonate:Lipid Iva 3-Deoxy-D-Manno-Oct-2-Ulosonate Transferase (EC 2.4.99.12), encoded by pdn:HMPREF9137_0872 or hor:Hore_18890.
- H2O + UDP-2,3-bis(3-hydroxytetradecanoyl)glucosamine -> 2 H+ + UMP + Lipid X in the cytosol. Udp-2,3-Diacylglucosamine Pyrophosphatase (EC 3.6.1.54), encoded by pdn:HMPREF9137_0320.
- UDP-2,3-bis(3-hydroxytetradecanoyl)glucosamine + Lipid X <-> Lipid A disaccharide + UDP in the cytosol. Udp-2,3-Bis(3-Hydroxytetradecanoyl)Glucosamine:2,3-Bis-(3-Hydroxytetradecanoyl)-Alpha-D-Glucosaminyl-1-Phosphate 2,3-Bis(3-Hydroxytetradecanoyl)-Glucosaminyltransferase (EC 2.4.1.182), encoded by pdn:HMPREF9137_1750 or bacc:BRDCF_p905.
- ATP + Lipid A disaccharide <-> ADP + H+ + Lipid IV(A) in the cytosol. Lipid-A 4'-Kinase (EC 2.7.1.130), encoded by pdn:HMPREF9137_1195.
- D-Glycero-D-manno-heptose1-phosphate + ATP -> ADP-D-glycero-D-manno-heptose + PPi in the cytosol. D-glycero-D-manno-hepose 1-phosphate adenyltransferase (EC 2.7.7.70), encoded by bhl:Bache_2115.
- D-Glycero-D-manno-heptose7-phosphate + ATP <-> D-Glycero-D-manno-heptose1-7-bisphosphate + ADP + H+ in the cytosol. D-glycero-D-manno-heptose 7-phosphate kinase (EC 2.7.1.167), encoded by bhl:Bache_2115.

Genes: pdn:HMPREF9137_1065, pdn:HMPREF9137_0005, pdn:HMPREF9137_1750, bacc:BRDCF_p905, pdn:HMPREF9137_0004, pdn:HMPREF9137_0534, gsu:GSU0243, pdn:HMPREF9137_2341, era:ERE_05920, pdn:HMPREF9137_2340, pdn:HMPREF9137_0872, hor:Hore_18890, btrh:F543_17070, pdn:HMPREF9137_1181, pdn:HMPREF9137_0320, bhl:Bache_2115, pdn:HMPREF9137_1195, pdn:HMPREF9137_0003

Subsystem: Lipopolysaccharide biosynthesis